One subsystem of Path2Models BMID000000140580, a genome-scale metabolic model of Bacillus cereus (strain G9842): 20 reactions and 40 genes.
The model assigns no subsystems; reactions are grouped by the KEGG pathway of their KEGG reaction, so a group may be only a fragment of its pathway. Arrows are two-way because the pipeline did not curate directions.

- D-fructofuranose 1,6-bisphosphate(4-) <=> D-glyceraldehyde 3-phosphate + glycerone phosphate in the intracellular. D-fructose-1,6-bisphosphate D-glyceraldehyde-3-phosphate-lyase (glycerone-phosphate-forming) (EC 4.1.2.13), encoded by BCG9842_B5494 or MetaCyc_GI5L_3014_MONOMER or MetaCyc_GI5L_5459_MONOMER.
- H(+) + NADH(2-) + 3-phosphonato-D-glyceroyl phosphate(4-) <=> D-glyceraldehyde 3-phosphate + NAD(+) + phosphate in the intracellular. D-glyceraldehyde-3-phosphate:NAD+ oxidoreductase (phosphorylating) (EC 1.2.1.12, 1.2.1.13, 1.2.1.59), encoded by BCG9842_B0545 or BCG9842_B5699 or MetaCyc_GI5L_4706_MONOMER.
- glycerone phosphate <=> D-glyceraldehyde 3-phosphate in the intracellular. D-glyceraldehyde-3-phosphate aldose-ketose-isomerase (EC 5.3.1.1), encoded by BCG9842_B5701 or MetaCyc_GI5L_5254_MONOMER.
- sedoheptulose 7-phosphate(2-) + D-glyceraldehyde 3-phosphate <=> D-xylulose 5-phosphate(2-) + D-ribose 5-phosphate in the intracellular. Sedoheptulose-7-phosphate:D-glyceraldehyde-3-phosphate glycolaldehyde transferase (EC 2.2.1.1), encoded by BCG9842_B1524 or BCG9842_B1844 or MetaCyc_GI5L_3424_MONOMER or MetaCyc_GI5L_3743_MONOMER.
- D-ribulose 5-phosphate(2-) <=> D-ribose 5-phosphate in the intracellular. D-ribose-5-phosphate aldose-ketose-isomerase (EC 5.3.1.20, 5.3.1.6), encoded by BCG9842_B2491 or BCG9842_B5511 or MetaCyc_GI5L_5442_MONOMER or MetaCyc_GI5L_2782_MONOMER.
- D-xylulose 5-phosphate(2-) <=> D-ribulose 5-phosphate(2-) in the intracellular. D-Ribulose-5-phosphate 3-epimerase (EC 5.1.3.1), encoded by BCG9842_B1284 or MetaCyc_GI5L_3980_MONOMER.
- D-xylulose 5-phosphate(2-) + D-erythrose 4-phosphate(2-) <=> D-glyceraldehyde 3-phosphate + beta-D-fructofuranose 6-phosphate(2-) in the intracellular. D-Fructose 6-phosphate:D-glyceraldehyde-3-phosphate glycolaldehyde transferase (EC 2.2.1.1), encoded by BCG9842_B1524 or BCG9842_B1844 or MetaCyc_GI5L_3424_MONOMER or MetaCyc_GI5L_3743_MONOMER.
- H(+) + 3-phosphonato-D-glyceroyl phosphate(4-) + NADPH <=> NADP(+) + D-glyceraldehyde 3-phosphate + phosphate in the intracellular. D-glyceraldehyde-3-phosphate:NADP+ oxidoreductase (phosphorylating) (EC 1.2.1.13, 1.2.1.59), encoded by BCG9842_B0545 or BCG9842_B5699 or MetaCyc_GI5L_4706_MONOMER.
- H2O + acetyl phosphate(2-) + D-glyceraldehyde 3-phosphate <=> D-xylulose 5-phosphate(2-) + phosphate in the intracellular. D-Xylulose 5-phosphate D-glyceraldehyde-3-phosphate-lyase (adding phosphate; acetyl-phosphate-forming) (EC 4.1.2.22, 4.1.2.9), no gene assigned.
- H(+) + oxaloacetate + NADPH <=> NADP(+) + (S)-malate in the intracellular. (S)-malate:NADP+ oxidoreductase (EC 1.1.1.299, 1.1.1.82), encoded by BCG9842_B0536 or MetaCyc_GI5L_574_MONOMER or MetaCyc_GI5L_4727_MONOMER.
- H(+) + NADH(2-) + oxaloacetate <=> NAD(+) + (S)-malate in the intracellular. (S)-malate:NAD+ oxidoreductase (EC 1.1.1.299, 1.1.1.37, 1.1.1.38), encoded by BCG9842_B0536 or MetaCyc_GI5L_4715_MONOMER.
- NAD(+) + (S)-malate <=> NADH(2-) + CO(2) + pyruvate in the intracellular. (S)-malate:NAD+ oxidoreductase (decarboxylating) (EC 1.1.1.38, 1.1.1.39, 1.1.1.40, 4.1.1.3), encoded by BCG9842_B0524 or BCG9842_B3529 or BCG9842_B4722 or MetaCyc_GI5L_574_MONOMER or MetaCyc_GI5L_4727_MONOMER or MetaCyc_GI5L_1750_MONOMER.
- CO(2) + ADP + phosphoenolpyruvate <=> ATP + oxaloacetate in the intracellular. ATP:oxaloacetate carboxy-lyase (transphosphorylating;phosphoenolpyruvate-forming) (EC 4.1.1.49), encoded by BCG9842_B0361 or MetaCyc_GI5L_4889_MONOMER.
- oxaloacetate + L-glutamate <=> 2-oxoglutarate + L-aspartate(1-) in the intracellular. L-Aspartate:2-oxoglutarate aminotransferase (EC 2.6.1.1), encoded by BCG9842_B3744 or MetaCyc_GI5L_2942_MONOMER or MetaCyc_GI5L_1538_MONOMER.
- pyruvate + L-glutamate <=> 2-oxoglutarate + L-alanine zwitterion in the intracellular. L-Alanine:2-oxoglutarate aminotransferase (EC 2.6.1.2), encoded by BCG9842_B0504 or BCG9842_B4707 or BCG9842_B3744.
- H(+) + oxaloacetate + phosphate <=> CO(2) + H2O + phosphoenolpyruvate in the intracellular. phosphate:oxaloacetate carboxy-lyase (adding phosphate;phosphoenolpyruvate-forming) (EC 4.1.1.31), encoded by BCG9842_B0361.
- CO(2) + pyruvate + NADPH <=> NADP(+) + (S)-malate in the intracellular. (S)-Malate:NADP+ oxidoreductase(oxaloacetate-decarboxylating) (EC 1.1.1.38, 1.1.1.39, 1.1.1.40, 4.1.1.3), encoded by MetaCyc_GI5L_574_MONOMER or MetaCyc_GI5L_4727_MONOMER.
- H2O + D-fructofuranose 1,6-bisphosphate(4-) <=> beta-D-fructofuranose 6-phosphate(2-) + phosphate in the intracellular. D-Fructose-1,6-bisphosphate 1-phosphohydrolase (EC 3.1.3.11), encoded by BCG9842_B0134 or BCG9842_B5496 or BCG9842_B0528 or MetaCyc_GI5L_5114_MONOMER or MetaCyc_GI5L_5457_MONOMER.
- D-erythrose 4-phosphate(2-) + glycerone phosphate <=> sedoheptulose 1,7-bisphosphate(4-) in the intracellular. Sedoheptulose 1,7-bisphosphate D-glyceraldehyde-3-phosphate-lyase (EC 4.1.2.-, 4.1.2.13), encoded by BCG9842_B5494.
- 3-phosphonato-D-glyceroyl phosphate(4-) + ADP <=> 3-phospho-D-glycerate + ATP in the intracellular. ATP:3-phospho-D-glycerate 1-phosphotransferase (EC 2.7.2.3), encoded by BCG9842_B5700 or MetaCyc_GI5L_5255_MONOMER.

Genes: BCG9842_B5494, MetaCyc_GI5L_3014_MONOMER, MetaCyc_GI5L_5459_MONOMER, BCG9842_B0545, BCG9842_B5699, MetaCyc_GI5L_4706_MONOMER, BCG9842_B5701, MetaCyc_GI5L_5254_MONOMER, BCG9842_B0134, BCG9842_B5496, BCG9842_B0528, MetaCyc_GI5L_5114_MONOMER, MetaCyc_GI5L_5457_MONOMER, BCG9842_B5700, MetaCyc_GI5L_5255_MONOMER, BCG9842_B0361, MetaCyc_GI5L_4889_MONOMER, BCG9842_B0536, MetaCyc_GI5L_4715_MONOMER, BCG9842_B1524, BCG9842_B1844, MetaCyc_GI5L_3424_MONOMER, MetaCyc_GI5L_3743_MONOMER, BCG9842_B2491, BCG9842_B5511, MetaCyc_GI5L_5442_MONOMER, MetaCyc_GI5L_2782_MONOMER, BCG9842_B1284, MetaCyc_GI5L_3980_MONOMER, BCG9842_B3744, MetaCyc_GI5L_2942_MONOMER, MetaCyc_GI5L_1538_MONOMER, BCG9842_B0524, BCG9842_B3529, BCG9842_B4722, MetaCyc_GI5L_574_MONOMER, MetaCyc_GI5L_4727_MONOMER, MetaCyc_GI5L_1750_MONOMER, BCG9842_B0504, BCG9842_B4707

Subsystem: Carbon fixation in photosynthetic organisms